One subsystem of SRR9205619.asm1 (Gibbons-Lab/2021_microbiome_course_data), a genome-scale metabolic model of an organism or community that the file does not name: 8 reactions and 9 genes.
The model file names no subsystems; reactions are grouped by the subsystem or pathway that their identifiers have in BiGG, VMH, KEGG or MetaCyc, so a group may be only a fragment of its pathway.

- Chorismate + Ammonium → Anthranilate + H2O + H+ + Pyruvate in the cytosol. Anthranilate synthase 2 (EC 4.1.3.27), encoded by k141_3017_1.
- L-Glutamate + H+ + Prephenate ⇌ L-Arogenate + 2-Oxoglutarate in the cytosol. Prephenate transaminase, encoded by k141_1485_1.
- L-Arogenate + NAD+ → CO2 + H+ + NADH + L-Tyrosine in the cytosol. ARNO, encoded by k141_383_13.
- L-Arogenate → CO2 + H2O + L-Phenylalanine in the cytosol. L-Arogenate hydro-lyase (EC 4.2.1.51, 4.2.1.91), encoded by k141_2253_1.
- L-Phenylalanine ⇌ D-phenylalanine + 2 H+ in the cytosol. Phenylalanine racemase, no gene assigned.
- 4-Hydroxyphenylacetate + H+ → CO2 + 4-methylphenol in the cytosol. HPH4CL, encoded by k141_1394_2 and k141_1819_3.
- Pyrroloquinoline-quinone + Quinate ⇌ 3-Dehydroquinate + Reduced pyrroloquinoline-quinone in the cytosol. Quinate dehydrogenase  pyrroloquinoline quinone (EC 1.1.5.8, 1.1.99.25), encoded by k141_860_2.
- NADP+ + Quinate ⇌ 3-Dehydroquinate + H+ + NADPH in the cytosol. Quinate dehydrogenase  NADP, encoded by k141_1296_1 or k141_2606_40.

Genes: k141_3017_1, k141_383_13, k141_1485_1, k141_2253_1, k141_1394_2, k141_1819_3, k141_860_2, k141_1296_1, k141_2606_40

Subsystem: Phenylalanine, tyrosine and tryptophan biosynthesis